One subsystem of SRR9220488.asm1 (Gibbons-Lab/2021_microbiome_course_data), a genome-scale metabolic model of an organism or community that the file does not name: 10 reactions and 12 genes.
The model file names no subsystems; reactions are grouped by the subsystem or pathway that their identifiers have in BiGG, VMH, KEGG or MetaCyc, so a group may be only a fragment of its pathway.

reaction | equation | compartment | EC | gene rule | PMID
Acetyl CoA C acyltransferase  decanoyl CoA | Acetyl-CoA + Decanoyl CoA <=> 3-Oxododecanoyl-CoA + CoA | cytosol | 2.3.1.16 | k141_322_81 | -
Acetyl CoA C acyltransferase  dodecanoyl CoA | Acetyl-CoA + Dodecanoyl CoA n C120CoA <=> 3-Oxotetradecanoyl-CoA + CoA | cytosol | - | k141_322_81 | -
Acyl CoA dehydrogenase  decanoyl CoA | Decanoyl CoA + NAD+ <=> Trans-Dec-2-enoyl-CoA + H+ + NADH | cytosol | 1.3.99.3 | k141_120_97 | -
Acyl CoA dehydrogenase  dodecanoyl CoA | Dodecanoyl CoA n C120CoA + NAD+ <=> H+ + NADH + Trans Dodec 2 enoyl CoA | cytosol | - | k141_120_97 | -
3 hydroxyacyl CoA dehydratase  3 hydroxydodecanoyl CoA | (S)-3-Hydroxydodecanoyl-CoA <=> H2O + Trans Dodec 2 enoyl CoA | cytosol | 4.2.1.17, 4.2.1.74 | k141_5_7 | -
Acyl-CoA dehydrogenase (hexadecanoyl-CoA) | NAD+ + Palmitoyl-CoA (n-C16:0CoA) <=> H+ + Trans-Hexadec-2-enoyl-CoA + NADH | cytosol | - | k141_120_97 or k141_241_118 | -
3 hydroxyacyl CoA dehydrogenase  acetoacetyl CoA | Acetoacetyl-CoA + H+ + NADH <=> S 3 Hydroxybutyryl CoA + NAD+ | cytosol | 1.1.1.35 | k141_5_9 | -
3 hydroxyacyl CoA dehydratase  3 hydroxybutanoyl CoA | S 3 Hydroxybutyryl CoA <=> Crotonoyl-CoA + H2O | cytosol | 4.2.1.150, 4.2.1.17, 4.2.1.55 | k141_5_7 | -
3 hydroxyacyl CoA dehydrogenase | 3-Hydroxy-2-methylpropanoate + NAD+ => H+ + S Methylmalonate semialdehyde + NADH | cytosol | - | k141_5_9 | -
B-ketoacyl synthetase (n-C14:0) | Acetyl-CoA + 17 H+ + 6 Malonyl CoA + 12 NADPH => 6 CO2 + 7 CoA + 5 H2O + 12 NADP+ + Tetradecanoate (n-C14:0) | cytosol | 2.3.1.41 | (k141_410_53 and k141_557_9 and k141_649_2 and k141_654_61 and k141_654_64) or (k141_381_96 and k141_507_40 and k141_557_9 and k141_649_2 and k141_654_61 and k141_654_64) | -

Subsystem: Lipids